L-arginine degradation II (AST pathway) in an organism that the file does not name
Subsystem of halo_metacycmodel_80 (Halo-GEM), a genome-scale metabolic model of an organism that the file does not name. It holds 5 reactions and 6 genes.

1. arginine succinyltransferase;arginine N-succinyltransferase (ARGININE-N-SUCCINYLTRANSFERASE-RXN), EC 2.3.1.109
   L-arginine + succinyl-CoA => CoA + N2-succinyl-L-arginine + H+  (system)
   Genes: g0849 or g0850

2. N-succinylarginine dihydrolase (SUCCARGDIHYDRO-RXN), EC 3.5.3.23
   N2-succinyl-L-arginine + 2 H+ + 2 H2O => 2 ammonium + CO2 + N2-succinyl-L-ornithine  (system)
   Genes: g0847

3. succinylornithine transaminase (SUCCORNTRANSAM-RXN), EC 2.6.1.81
   2-oxoglutarate + N2-succinyl-L-ornithine <=> N2-succinyl-L-glutamate 5-semialdehyde + L-glutamate  (system)
   Genes: g0851

4. succinylglutamate semialdehyde dehydrogenase (SUCCGLUALDDEHYD-RXN), EC 1.2.1.71
   N2-succinyl-L-glutamate 5-semialdehyde + NAD+ + H2O => N2-succinylglutamate + NADH + 2 H+  (system)
   Genes: g0848

5. succinylglutamate desuccinylase (SUCCGLUDESUCC-RXN), EC 3.5.1.96
   N2-succinylglutamate + H2O => L-glutamate + succinate  (system)
   Genes: g0734

Genes: g0849, g0850, g0851, g0734, g0848, g0847